Lactobacillus johnsonii NCC 533 (Tjmoutinho/Lactobacillus): Reactions with no subsystem (part 2 of 2)
Organism: Lactobacillus johnsonii NCC 533
244 reactions and 175 genes.

reaction | equation | compartment | EC | gene rule | PMID
isotetradecanoyl-phosphatidate cytidylyltransferase | CTP + 1,2-diisotetradecanoyl-sn-glycerol 3-phosphate <=> PPi + H+ + CDP-1,2-diisotetradecanoylglycerol | cytosol | 2.7.7.41 | 257314_._6_._peg_._1313 | -
lactate oxidation | L-Lactate + Ubiquinone-8 => Pyruvate + Ubiquinol-8 | cytosol | 1.1.2.3 | 257314_._6_._peg_._1217 or 257314_._6_._peg_._1565 or 257314_._6_._peg_._1827 or 257314_._6_._peg_._286 | -
2-Acetolactate pyruvate-lyase (carboxylating) | TPP + ALCTT <=> Pyruvate + 2-Hydroxyethyl-ThPP | cytosol | 2.2.1.6 | 257314_._6_._peg_._989 | -
Biuret amidohydrolase | H2O + H+ + Biuret <=> CO2 + NH3 + Urea | cytosol | 3.5.1.84 | 257314_._6_._peg_._1833 or 257314_._6_._peg_._853 | -
Undecaprenyl-diphospho-N-acetylmuramoyl-(N-acetylglucosamine)- | ATP + NH3 + Undecaprenyl-diphospho-N-acetylmuramoyl-(N-acetylglucosamine)-L-alanyl-D-glutamyl-L-lysyl-D-alanyl-D-alanine => ADP + Phosphate + H+ + Undecaprenyl-diphospho-N-acetylmuramoyl-(N-acetylglucosamine)-L-alanyl-D-glutaminyl-L-lysyl-D-alanyl-D-alanine | cytosol | 6.3.1.2 | 257314_._6_._peg_._1436 | -
guanylate kinase (GMP:dATP) | H+ + dATP + GMP <=> GDP + dADP | cytosol | - | 257314_._6_._peg_._1361 | -
rxn03282 | NAD + 5beta-Cholestane-3alpha,7alpha,26-triol <=> NADH + H+ + 3alpha,7alpha-Dihydroxy-5beta-cholestan-26-al | cytosol | 1.1.1.1 | 257314_._6_._peg_._1591 or 257314_._6_._peg_._984 | -
Isomaltose 6-alpha-D-glucanohydrolase | H2O + Brachiose => 2 D-Glucose | cytosol | 3.2.1.10 | 257314_._6_._peg_._223 | -
RNA transcription | => RNA transcription | cytosol | - | 257314_._6_._peg_._1185 and 257314_._6_._peg_._1308 and 257314_._6_._peg_._1339 and 257314_._6_._peg_._1857 and 257314_._6_._peg_._350 and 257314_._6_._peg_._351 and 257314_._6_._peg_._383 and 257314_._6_._peg_._69 and 257314_._6_._peg_._70 | -
CDP-diacylglycerol synthetase (n-C12:0) | CTP + 1,2-didodecanoyl-sn-glycerol 3-phosphate <=> PPi + H+ + CDP-1,2-didodecanoylglycerol | cytosol | 2.7.7.41 | 257314_._6_._peg_._1313 | -
alpha-D-Hexose 1-phosphate 1,6-phosphomutase | alpha-D-Hexose 1-phosphate <=> alpha-D-Hexose 6-phosphate | cytosol | 5.4.2.2 | 257314_._6_._peg_._226 | -
aminopeptidase | H2O + Ala-Leu => L-Alanine + L-Leucine | cytosol | 3.4.13.18 | 257314_._6_._peg_._1416 or 257314_._6_._peg_._1371 | -
isotetradecanoyl-lipoteichoic acid synthesis (n=24), linked, unsubstituted | 24 CDPglycerol + Diglucosyl-1,2 diisotetradecanoylglycerol <=> 24 CMP + 24 H+ + Isotetradecanoyllipoteichoic acid (n=24), linked, unsubstituted | cytosol | 2.7.8.12 | 257314_._6_._peg_._1551 | -
isotetradecanoyl-lipoteichoic acid synthesis (n=24), unlinked, D-alanine substituted | 24 ATP + 24 D-Alanine + Isotetradecanoyllipoteichoic acid (n=24), linked, unsubstituted => 24 PPi + 24 AMP + 48 H+ + Isotetradecanoyllipoteichoic acid (n=24), linked, D-alanine substituted | cytosol | - | 257314_._6_._peg_._1782 | -
isotetradecanoyl-lipoteichoic acid synthesis (n=24), linked, glucose substituted | 24 UDP-glucose + Isotetradecanoyllipoteichoic acid (n=24), linked, unsubstituted <=> 24 UDP + Isotetradecanoyllipoteichoic acid (n=24), linked, glucose substituted | cytosol | 2.4.1.52 | 257314_._6_._peg_._1559 | -
Secondary_alcohol:NAD+ oxidoreductase | NAD + Secondary alcohol <=> NADH + H+ + Ketone | cytosol | 1.1.1.1 | 257314_._6_._peg_._1591 or 257314_._6_._peg_._984 | -
Protein biosynthesis | => Protein biosynthesis | cytosol | - | (257314_._6_._peg_._1443 or 257314_._6_._peg_._432) and 257314_._6_._peg_._1066 and 257314_._6_._peg_._1187 and 257314_._6_._peg_._1188 and 257314_._6_._peg_._1194 and 257314_._6_._peg_._12 and 257314_._6_._peg_._1205 and 257314_._6_._peg_._1206 and 257314_._6_._peg_._1318 and 257314_._6_._peg_._1330 and 257314_._6_._peg_._1333 and 257314_._6_._peg_._1351 and 257314_._6_._peg_._1358 and 257314_._6_._peg_._1372 and 257314_._6_._peg_._1373 and 257314_._6_._peg_._1448 and 257314_._6_._peg_._1449 and 257314_._6_._peg_._1465 and 257314_._6_._peg_._1466 and 257314_._6_._peg_._1471 and 257314_._6_._peg_._1539 and 257314_._6_._peg_._1540 and 257314_._6_._peg_._1541 and 257314_._6_._peg_._1598 and 257314_._6_._peg_._1858 and 257314_._6_._peg_._187 and 257314_._6_._peg_._210 and 257314_._6_._peg_._214 and 257314_._6_._peg_._280 and 257314_._6_._peg_._293 and 257314_._6_._peg_._299 and 257314_._6_._peg_._353 and 257314_._6_._peg_._354 and 257314_._6_._peg_._356 and 257314_._6_._peg_._357 and 257314_._6_._peg_._358 and 257314_._6_._peg_._359 and 257314_._6_._peg_._360 and 257314_._6_._peg_._361 and 257314_._6_._peg_._362 and 257314_._6_._peg_._363 and 257314_._6_._peg_._364 and 257314_._6_._peg_._365 and 257314_._6_._peg_._366 and 257314_._6_._peg_._367 and 257314_._6_._peg_._368 and 257314_._6_._peg_._369 and 257314_._6_._peg_._370 and 257314_._6_._peg_._371 and 257314_._6_._peg_._372 and 257314_._6_._peg_._373 and 257314_._6_._peg_._374 and 257314_._6_._peg_._375 and 257314_._6_._peg_._376 and 257314_._6_._peg_._380 and 257314_._6_._peg_._381 and 257314_._6_._peg_._382 and 257314_._6_._peg_._384 and 257314_._6_._peg_._389 and 257314_._6_._peg_._390 and 257314_._6_._peg_._421 and 257314_._6_._peg_._422 and 257314_._6_._peg_._436 and 257314_._6_._peg_._440 and 257314_._6_._peg_._501 and 257314_._6_._peg_._533 and 257314_._6_._peg_._539 and 257314_._6_._peg_._7 and 257314_._6_._peg_._809 and 257314_._6_._peg_._816 and 257314_._6_._peg_._839 and 257314_._6_._peg_._864 and 257314_._6_._peg_._865 and 257314_._6_._peg_._9 and 257314_._6_._peg_._936 | -
CDP-diacylglycerol synthetase (n-C16:1) | CTP + 1,2-dihexadec-9-enoyl-sn-glycerol 3-phosphate <=> PPi + H+ + CDP-1,2-dihexadec-9-enoylglycerol | cytosol | 2.7.7.41 | 257314_._6_._peg_._1313 | -
anteisopentadecanoyl-phosphatidate cytidylyltransferase | CTP + 1,2-dianteisopentadecanoyl-sn-glycerol 3-phosphate <=> PPi + H+ + CDP-1,2-dianteisopentadecanoylglycerol | cytosol | 2.7.7.41 | 257314_._6_._peg_._1313 | -
Maltodextrin glucosidase (dextrin) | 5 H2O + Dextrin => 6 D-Glucose | cytosol | - | 257314_._6_._peg_._223 | -
UDPglucosamine 4-epimerase | UDP-glucosamine <=> UDP-galactosamine | cytosol | 5.1.3.16 | 257314_._6_._peg_._1584 or 257314_._6_._peg_._710 | -
Arbutin 6-phosphate glucohydrolase | H2O + Arbutin-6P <=> D-glucose-6-phosphate + Quinol | cytosol | 3.2.1.86 | 257314_._6_._peg_._1733 or 257314_._6_._peg_._194 or 257314_._6_._peg_._200 or 257314_._6_._peg_._206 or 257314_._6_._peg_._591 | -
6-phospho-beta-glucosidase | H2O + Salicin-6P => D-glucose-6-phosphate + Saligenin | cytosol | - | 257314_._6_._peg_._1733 or 257314_._6_._peg_._194 or 257314_._6_._peg_._200 or 257314_._6_._peg_._206 or 257314_._6_._peg_._591 | -
rxn04132 | H2O + 5-Hydroxyisourate => CO2 + H+ + (R)-Allantoin | cytosol | - | - | -
L-Lactate dehydrogenase (menaquinone) | L-Lactate + Menaquinone 8 => Pyruvate + Menaquinol 8 | cytosol | 1.1.2.3 | 257314_._6_._peg_._1217 or 257314_._6_._peg_._1565 or 257314_._6_._peg_._1827 or 257314_._6_._peg_._286 | -
anteisopentadecanoyl-lipoteichoic acid synthesis (n=24), linked, unsubstituted | 24 CDPglycerol + Diglucosyl-1,2 dianteisopentadecanoylglycerol <=> 24 CMP + 24 H+ + Anteisopentadecanoyllipoteichoic acid (n=24), linked, unsubstituted | cytosol | 2.7.8.12 | 257314_._6_._peg_._1551 | -
anteisopentadecanoyl-lipoteichoic acid synthesis (n=24), linked, glucose substituted | 24 UDP-glucose + Anteisopentadecanoyllipoteichoic acid (n=24), linked, unsubstituted <=> 24 UDP + Anteisopentadecanoyllipoteichoic acid (n=24), linked, glucose substituted | cytosol | 2.4.1.52 | 257314_._6_._peg_._1559 | -
anteisopentadecanoyl-lipoteichoic acid synthesis (n=24), unlinked, D-alanine substituted | 24 ATP + 24 D-Alanine + Anteisopentadecanoyllipoteichoic acid (n=24), linked, unsubstituted => 24 PPi + 24 AMP + 47 H+ + Anteisopentadecanoyllipoteichoic acid (n=24), linked, D-alanine substituted | cytosol | - | 257314_._6_._peg_._1782 | -
ATP:protein-L-histidine N(pi)-phosphotransferase | ATP + Protein histidine <=> ADP + H+ + Protein N-pros-phosphohistidine | cytosol | 2.7.13.1 | 257314_._6_._peg_._512 or 257314_._6_._peg_._769 | -
CDP-diacylglycerol synthetase (n-C18:1) | CTP + 1,2-dioctadec-11-enoyl-sn-glycerol 3-phosphate <=> PPi + H+ + CDP-1,2-dioctadec-11-enoylglycerol | cytosol | 2.7.7.41 | 257314_._6_._peg_._1313 | -
rxn06750 | CMP-N-acetylneuraminate + GM2 <=> CMP + H+ + GD2 | cytosol | 2.4.99.8 | 257314_._6_._peg_._1364 | -
CDP-diacylglycerol synthetase (n-C16:0) | CTP + 1,2-dihexadecanoyl-sn-glycerol 3-phosphate <=> PPi + H+ + CDP-1,2-dihexadecanoylglycerol | cytosol | 2.7.7.41 | 257314_._6_._peg_._1313 | -
PPTT | Isopentenyldiphosphate + pendp => PPi + H+ + all-trans-Hexaprenyl diphosphate | cytosol | 2.5.1.-, 2.5.1.33 | 257314_._6_._peg_._431 | -
trans-hexaprenyltranstransferase | Isopentenyldiphosphate + all-trans-Hexaprenyl diphosphate => PPi + H+ + all-trans-Heptaprenyl diphosphate | cytosol | 2.5.1.-, 2.5.1.30 | 257314_._6_._peg_._431 | -
rxn12008 | Isopentenyldiphosphate + all-trans-Heptaprenyl diphosphate => PPi + H+ + Farnesylfarnesylgeraniol | cytosol | 2.5.1.- | - | -
[Protein]-L-serine epimerase | Protein serine <=> [Protein]-D-serine | cytosol | 5.1.1.16 | 257314_._6_._peg_._509 | -
ADP:D-ribose-5-phosphate adenylyltransferase | ADP + ribose-5-phosphate <=> Phosphate + ADPribose | cytosol | 2.7.7.35 | 257314_._6_._peg_._1561 | -
isopentadecanoyl-lipoteichoic acid synthesis (n=24), linked, unsubstituted | 24 CDPglycerol + Diglucosyl-1,2 diisopentadecanoylglycerol <=> 24 CMP + 24 H+ + Isopentadecanoyllipoteichoic acid (n=24), linked, unsubstituted | cytosol | 2.7.8.12 | 257314_._6_._peg_._1551 | -
isopentadecanoyl-lipoteichoic acid synthesis (n=24), linked, glucose substituted | 24 UDP-glucose + Isopentadecanoyllipoteichoic acid (n=24), linked, unsubstituted <=> 24 UDP + Isopentadecanoyllipoteichoic acid (n=24), linked, glucose substituted | cytosol | 2.4.1.52 | 257314_._6_._peg_._1559 | -
isopentadecanoyl-lipoteichoic acid synthesis (n=24), unlinked, D-alanine substituted | 24 ATP + 24 D-Alanine + Isopentadecanoyllipoteichoic acid (n=24), linked, unsubstituted => 24 PPi + 24 AMP + 48 H+ + Isopentadecanoyllipoteichoic acid (n=24), linked, D-alanine substituted | cytosol | - | 257314_._6_._peg_._1782 | -
CMP-N-acetylneuraminate:alpha-N-acetylneuraminyl-2,3-beta-D-galactoside alpha-2,8-N-acetylneuraminyltransferase | CMP-N-acetylneuraminate + alpha-N-Acetylneuraminyl-2,3-beta-D-galactosyl-R <=> CMP + H+ + alpha-N-Acetylneuraminyl-2,8-alpha-N-acetylneuraminyl-2,3-beta-D- galactosyl-R | cytosol | 2.4.99.8 | 257314_._6_._peg_._1364 | -
Lysolecithin 2,3-acylmutase | 3-Lysolecithin <=> 2-Lysolecithin | cytosol | 5.4.1.1 | 257314_._6_._peg_._751 | -
isopentadecanoyl-phosphatidate cytidylyltransferase | CTP + 1,2-diisopentadecanoyl-sn-glycerol 3-phosphate <=> PPi + H+ + CDP-1,2-diisopentadecanoylglycerol | cytosol | 2.7.7.41 | 257314_._6_._peg_._1313 | -
Dihydrolipoamide:NAD+ oxidoreductase | NAD + Dihydrolipoamide <=> NADH + H+ + Lipoamide | cytosol | 1.8.1.4 | 257314_._6_._peg_._1582 | -
6-phospho-beta-D-glucosyl-(1->4)-D-glucose 6-phosphoglucohydrolase | H2O + cellobiose 6-phoshate => D-Glucose + D-glucose-6-phosphate | cytosol | 3.2.1.86 | (257314_._6_._peg_._1733 or 257314_._6_._peg_._194 or 257314_._6_._peg_._200 or 257314_._6_._peg_._206 or 257314_._6_._peg_._591) or (257314_._6_._peg_._1733 or 257314_._6_._peg_._194 or 257314_._6_._peg_._200 or 257314_._6_._peg_._206 or 257314_._6_._peg_._591) | -
myristoyl-lipoteichoic acid synthesis (n=24), linked, unsubstituted | 24 CDPglycerol + Diglucosyl-1,2 dimyristoylglycerol <=> 24 CMP + 24 H+ + Myristoyllipoteichoic acid (n=24), linked, unsubstituted | cytosol | 2.7.8.12 | 257314_._6_._peg_._1551 | -
myristoyl-lipoteichoic acid synthesis (n=24), unlinked, D-alanine substituted | 24 ATP + 24 D-Alanine + Myristoyllipoteichoic acid (n=24), linked, unsubstituted => 24 PPi + 24 AMP + 50 H+ + Myristoyllipoteichoic acid (n=24), linked, D-alanine substituted | cytosol | - | 257314_._6_._peg_._1782 | -
myristoyl-lipoteichoic acid synthesis (n=24), linked, glucose substituted | 24 UDP-glucose + Myristoyllipoteichoic acid (n=24), linked, unsubstituted <=> 24 UDP + Myristoyllipoteichoic acid (n=24), linked, glucose substituted | cytosol | 2.4.1.52 | 257314_._6_._peg_._1559 | -
Undecaprenyl-diphospho-N-acetylmuramoyl-(N-acetylglucosamine)- | ATP + NH3 + Undecaprenyl-diphospho-N-acetylmuramoyl--N-acetylglucosamine-L-ala-D-glu-meso-2-6-diaminopimeloyl-D-ala-D-ala => ADP + Phosphate + H+ + Undecaprenyl-diphospho-N-acetylmuramoyl-(N-acetylglucosamine)-L-alanyl-D-glutaminyl-meso-2,6-diaminopimeloyl-D-alanyl-D-alanine | cytosol | 6.3.1.2 | 257314_._6_._peg_._1436 | -
CDP-glycerol:poly(glycerophosphate) glycerophosphotransferase | 45 CDPglycerol + N-Acetyl-beta-D-mannosaminyl-1,4-N-acetyl-D- glucosaminyldiphosphoundecaprenol <=> 45 CMP + 45 H+ + Prenol-45n teichoic acid | cytosol | 2.7.8.12 | 257314_._6_._peg_._1551 and 257314_._6_._peg_._1551 | -
Poly(glycerol-phosphate) alpha-glucosyltransferase | 45 UDP-glucose + Prenol-45n teichoic acid <=> 45 UDP + Prenol-45n teichoic acid-glucose substituted | cytosol | 2.4.1.52 | 257314_._6_._peg_._1559 | -
D-alanine-poly(phosphoribitol) ligase | 45 ATP + 45 D-Alanine + Prenol-45n teichoic acid => 45 PPi + 45 AMP + 90 H+ + Prenol-45n teichoic acid-alanine substituted | cytosol | 6.1.1.13 | 257314_._6_._peg_._1782 and 257314_._6_._peg_._1784 and 257314_._6_._peg_._1785 | -
adenylate kinase (Inorganic triphosphate) | AMP + Triphosphate <=> ADP + PPi | cytosol | - | 257314_._6_._peg_._378 | -
rxn04133 | H2O + 5-Hydroxyisourate => CO2 + H+ + Allantoin | cytosol | - | - | -
palmitoyl-lipoteichoic acid synthesis (n=24), linked, unsubstituted | 24 CDPglycerol + Diglucosyl-1,2 dipalmitoylglycerol <=> 24 CMP + 24 H+ + Palmitoyllipoteichoic acid (n=24), linked, unsubstituted | cytosol | 2.7.8.12 | 257314_._6_._peg_._1551 | -
palmitoyl-lipoteichoic acid synthesis (n=24), linked, glucose substituted | 24 UDP-glucose + Palmitoyllipoteichoic acid (n=24), linked, unsubstituted <=> 24 UDP + Palmitoyllipoteichoic acid (n=24), linked, glucose substituted | cytosol | 2.4.1.52 | 257314_._6_._peg_._1559 | -
palmitoyl-lipoteichoic acid synthesis (n=24), unlinked, D-alanine substituted | 24 ATP + 24 D-Alanine + Palmitoyllipoteichoic acid (n=24), linked, unsubstituted => 24 PPi + 24 AMP + 48 H+ + Palmitoyllipoteichoic acid (n=24), linked, D-alanine substituted | cytosol | - | 257314_._6_._peg_._1782 | -
hydrogen peroxide reductase (thioredoxin) | H2O2 + trdrd => 2 H2O + trdox | cytosol | 1.11.1.- | Thioredoxin | -
CDP-diacylglycerol synthetase (n-C14:0) | CTP + 1,2-ditetradecanoyl-sn-glycerol 3-phosphate <=> PPi + H+ + CDP-1,2-ditetradecanoylglycerol | cytosol | 2.7.7.41 | 257314_._6_._peg_._1313 | -
Lysophospholipase L1 (2-acylglycerophosphoglycerol, n-C18:0) (periplasm) | H+ + ocdca + Glycerophosphoglycerol => H2O + 1-Acyl-sn-glycero-3-phosphoglycerol octadecanoyl | cytosol | 3.1.1.5 | - | -
Phospholipase A2 (phosphatidylglycerol, n-C18:0) (periplasm) | H+ + ocdca + 1-Acyl-sn-glycero-3-phosphoglycerol octadecanoyl => H2O + Phosphatidylglycerol dioctadecanoyl | cytosol | 3.1.1.4 | - | -
stearoyl-cardiolipin synthase | 2 Phosphatidylglycerol dioctadecanoyl => Glycerol + Stearoylcardiolipin (B. subtilis) | cytosol | - | - | -
2-octaprenyl-6-methoxyphenol hydroxylase | O2 + 2-Octaprenyl-6-methoxyphenol => H2O + 2-Octaprenyl-6-methoxy-1,4-benzoquinone | cytosol | - | - | -
Adenosine 3',5'-bisphosphate 3'-phosphohydrolase | H2O + Adenosine 3-5-bisphosphate => Phosphate + AMP | cytosol | 3.1.3.7 | - | -
Lysophospholipase L2 (2-acylglycerophosphoethanolamine, n-C18:0) | H+ + Glycerophosphoethanolamine + ocdca => H2O + 2-Acyl-sn-glycero-3-phosphoethanolamine (n-C18:0) | cytosol | 3.1.1.5 | - | -
Phospholipase A1 (phosphatidylethanolamine, n-C18:0) (periplasm) | H+ + ocdca + 2-Acyl-sn-glycero-3-phosphoethanolamine (n-C18:0) => H2O + phosphatidylethanolamine dioctadecanoyl | cytosol | 3.1.1.32 | - | -
TECA4S | H2O + 30 UDP-glucose + 30 UDP-N-acetyl-D-galactosamine => 30 UDP + 30 H+ + 30 UMP + tcam | cytosol | - | - | -
2-octaprenylphenol hydroxylase | O2 + 2 2-Octaprenylphenol => 2 2-Octaprenyl-6-hydroxyphenol | cytosol | - | - | -
S-Adenosyl-L-methionine:unsaturated-phospholipid methyltransferase (methenylating) | S-Adenosyl-L-methionine + Phospholipid olefinic fatty acid <=> S-Adenosyl-homocysteine + H+ + Phospholipid methylene fatty acid | cytosol | 2.1.1.16 | 257314_._6_._peg_._57 | -
S-adenosylmethione:2-demthylmenaquinone methyltransferase (menaquinone 7) | S-Adenosyl-homocysteine + H+ + Menaquinone 7 => S-Adenosyl-L-methionine + 2dmmq7 | cytosol | - | - | -
1,4-dihydroxy-2-naphthoate octaprenyltransferase | NADH + CO2 + PPi + H+ + 2dmmq7 => NAD + 1-4-Dihydroxy-2-naphthoate + all-trans-Heptaprenyl diphosphate | cytosol | - | - | -
4-methyl-hexanoyl-ACP:malonyl-[acyl-carrier-protein] C-acyltransferase (decarboxylating) | Malonyl-acyl-carrierprotein- + 4-methyl-hexanoyl-ACP => CO2 + ACP + 6-methyl-3-oxo-octanoyl-ACP | cytosol | 2.3.1.0 | - | -
2-methylbutanoyl-CoA:[acyl-carrier-protein] transferase | 2-Methylbutyryl-CoA + ACP => CoA + H+ + 2-methylbutyryl-ACP | cytosol | 2.3.1.0 | - | -
4-methyl-3-oxo-hexanoyl-ACP:malonyl-[acyl-carrier-protein] C-acyltransferase (decarboxylating) | Malonyl-acyl-carrierprotein- + 2-methylbutyryl-ACP => CO2 + ACP + 4-methyl-3-oxo-hexanoyl-ACP | cytosol | 2.3.1.0 | - | -
3-methylbutanoyl-CoA:[acyl-carrier-protein] transferase | Isovaleryl-CoA + ACP => CoA + H+ + isovaleryl-ACP | cytosol | 2.3.1.0 | - | -
3-methylbutanoyl-ACP:malonyl-[acyl-carrier-protein] C-acyltransferase (decarboxylating) | Malonyl-acyl-carrierprotein- + isovaleryl-ACP => CO2 + ACP + 5-methyl-3-oxo-hexanoyl-ACP | cytosol | 2.3.1.0 | - | -
Fatty acid biosynthesis (n-C18:0) | 8 H2O + 16 NADP + 7 CO2 + 7 ACP + Octadecanoyl-ACP => 16 NADPH + 15 H+ + Acetoacetyl-ACP + 7 Malonyl-acyl-carrierprotein- | cytosol | - | - | -
12-methyl-tetra-decanoyl-ACP:malonyl-[acyl-carrier-protein] C-acyltransferase (decarboxylating) | Malonyl-acyl-carrierprotein- + 12-methyl-tetra-decanoyl-ACP => CO2 + ACP + 14-methyl-3-oxo-hexa-decanoyl-ACP | cytosol | 2.3.1.0 | - | -
14-methyl-3-oxo-hexa-decanoyl-ACP:NADP+ oxidoreductase | NADPH + H+ + 14-methyl-3-oxo-hexa-decanoyl-ACP => NADP + 14-methyl-3-hydroxy-hexa-decanoyl-ACP | cytosol | 1.1.1.0 | - | -
14-methyl-3-hydroxy-hexa-decanoyl-ACP hydro-lyase | 14-methyl-3-hydroxy-hexa-decanoyl-ACP => H2O + 14-methyl-trans-hexa-dec-2-enoyl-ACP | cytosol | 4.2.1.0 | - | -
14-methyl-trans-hexa-dec-2-enoyl-ACP:NADP+ oxidoreductase (A-specific) | NADPH + H+ + 14-methyl-trans-hexa-dec-2-enoyl-ACP => NADP + 14-methyl-hexa-decanoyl-ACP | cytosol | 1.3.1.0 | - | -
14-methyl-hexa-decanoyl-ACP:[acyl-carrier-protein] transferase | CoA + 2 H+ + 14-methyl-hexa-decanoyl-ACP => fa12coa + ACP | cytosol | 2.3.1.0 | - | -
5-methyl-hexanoyl-ACP:malonyl-[acyl-carrier-protein] C-acyltransferase (decarboxylating) | Malonyl-acyl-carrierprotein- + 5-methyl-hexanoyl-ACP => CO2 + ACP + 7-methyl-3-oxo-octanoyl-ACP | cytosol | 2.3.1.0 | - | -
7-methyl-3-oxo-octanoyl-ACP:NADP+ oxidoreductase | NADPH + H+ + 7-methyl-3-oxo-octanoyl-ACP => NADP + 7-methyl-3-hydroxy-octanoyl-ACP | cytosol | 1.1.1.0 | - | -
7-methyl-3-hydroxy-octanoyl-ACP hydro-lyase | 7-methyl-3-hydroxy-octanoyl-ACP => H2O + 7-methyl-trans-oct-2-enoyl-ACP | cytosol | 4.2.1.0 | - | -
7-methyl-trans-oct-2-enoyl-ACP:NADP+ oxidoreductase (A-specific) | NADPH + H+ + 7-methyl-trans-oct-2-enoyl-ACP => NADP + 7-methyl-octanoyl-ACP | cytosol | 1.3.1.0 | - | -
7-methyl-octanoyl-ACP:malonyl-[acyl-carrier-protein] C-acyltransferase (decarboxylating) | Malonyl-acyl-carrierprotein- + 7-methyl-octanoyl-ACP => CO2 + ACP + 9-methyl-3-oxo-decanoyl-ACP | cytosol | 2.3.1.0 | - | -
9-methyl-3-oxo-decanoyl-ACP:NADP+ oxidoreductase | NADPH + H+ + 9-methyl-3-oxo-decanoyl-ACP => NADP + 9-methyl-3-hydroxy-decanoyl-ACP | cytosol | 1.1.1.0 | - | -
9-methyl-3-hydroxy-decanoyl-ACP hydro-lyase | 9-methyl-3-hydroxy-decanoyl-ACP => H2O + 9-methyl-trans-dec-2-enoyl-ACP | cytosol | 4.2.1.0 | - | -
9-methyl-trans-dec-2-enoyl-ACP:NADP+ oxidoreductase (A-specific) | NADPH + H+ + 9-methyl-trans-dec-2-enoyl-ACP => NADP + 9-methyl-decanoyl-ACP | cytosol | 1.3.1.0 | - | -
9-methyl-decanoyl-ACP:malonyl-[acyl-carrier-protein] C-acyltransferase (decarboxylating) | Malonyl-acyl-carrierprotein- + 9-methyl-decanoyl-ACP => CO2 + ACP + 11-methyl-3-oxo-dodecanoyl-ACP | cytosol | 2.3.1.0 | - | -
11-methyl-3-oxo-dodecanoyl-ACP:NADP+ oxidoreductase | NADPH + H+ + 11-methyl-3-oxo-dodecanoyl-ACP => NADP + 11-methyl-3-hydroxy-dodecanoyl-ACP | cytosol | 1.1.1.0 | - | -
11-methyl-3-hydroxy-dodecanoyl-ACP hydro-lyase | 11-methyl-3-hydroxy-dodecanoyl-ACP => H2O + 11-methyl-trans-dodec-2-enoyl-ACP | cytosol | 4.2.1.0 | - | -
11-methyl-trans-dodec-2-enoyl-ACP:NADP+ oxidoreductase (A-specific) | NADPH + H+ + 11-methyl-trans-dodec-2-enoyl-ACP => NADP + 11-methyl-dodecanoyl-ACP | cytosol | 1.3.1.0 | - | -
11-methyl-dodecanoyl-ACP:malonyl-[acyl-carrier-protein] C-acyltransferase (decarboxylating) | Malonyl-acyl-carrierprotein- + 11-methyl-dodecanoyl-ACP => CO2 + ACP + 13-methyl-3-oxo-tetra-decanoyl-ACP | cytosol | 2.3.1.0 | - | -
13-methyl-3-oxo-tetra-decanoyl-ACP:NADP+ oxidoreductase | NADPH + H+ + 13-methyl-3-oxo-tetra-decanoyl-ACP => NADP + 13-methyl-3-hydroxy-tetra-decanoyl-ACP | cytosol | 1.1.1.0 | - | -
13-methyl-3-hydroxy-tetra-decanoyl-ACP hydro-lyase | 13-methyl-3-hydroxy-tetra-decanoyl-ACP => H2O + 13-methyl-trans-tetra-dec-2-enoyl-ACP | cytosol | 4.2.1.0 | - | -
13-methyl-trans-tetra-dec-2-enoyl-ACP:NADP+ oxidoreductase (A-specific) | NADPH + H+ + 13-methyl-trans-tetra-dec-2-enoyl-ACP => NADP + 13-methyl-tetra-decanoyl-ACP | cytosol | 1.3.1.0 | - | -
13-methyl-tetra-decanoyl-ACP:malonyl-[acyl-carrier-protein] C-acyltransferase (decarboxylating) | Malonyl-acyl-carrierprotein- + 13-methyl-tetra-decanoyl-ACP => CO2 + ACP + 15-methyl-3-oxo-hexa-decanoyl-ACP | cytosol | 2.3.1.0 | - | -
15-methyl-3-oxo-hexa-decanoyl-ACP:NADP+ oxidoreductase | NADPH + H+ + 15-methyl-3-oxo-hexa-decanoyl-ACP => NADP + 15-methyl-3-hydroxy-hexa-decanoyl-ACP | cytosol | 1.1.1.0 | - | -
15-methyl-3-hydroxy-hexa-decanoyl-ACP hydro-lyase | 15-methyl-3-hydroxy-hexa-decanoyl-ACP => H2O + 15-methyl-trans-hexa-dec-2-enoyl-ACP | cytosol | 4.2.1.0 | - | -
15-methyl-trans-hexa-dec-2-enoyl-ACP:NADP+ oxidoreductase (A-specific) | NADPH + H+ + 15-methyl-trans-hexa-dec-2-enoyl-ACP => NADP + 15-methyl-hexa-decanoyl-ACP | cytosol | 1.3.1.0 | - | -
15-methyl-hexa-decanoyl-ACP:[acyl-carrier-protein] transferase | CoA + 2 H+ + 15-methyl-hexa-decanoyl-ACP => fa11coa + ACP | cytosol | 2.3.1.0 | - | -
8-methyl-decanoyl-ACP:malonyl-[acyl-carrier-protein] C-acyltransferase (decarboxylating) | Malonyl-acyl-carrierprotein- + 8-methyl-decanoyl-ACP => CO2 + ACP + 10-methyl-3-oxo-dodecanoyl-ACP | cytosol | 2.3.1.0 | - | -
10-methyl-3-oxo-dodecanoyl-ACP:NADP+ oxidoreductase | NADPH + H+ + 10-methyl-3-oxo-dodecanoyl-ACP => NADP + 10-methyl-3-hydroxy-dodecanoyl-ACP | cytosol | 1.1.1.0 | - | -
10-methyl-3-hydroxy-dodecanoyl-ACP hydro-lyase | 10-methyl-3-hydroxy-dodecanoyl-ACP => H2O + 10-methyl-trans-dodec-2-enoyl-ACP | cytosol | 4.2.1.0 | - | -
10-methyl-trans-dodec-2-enoyl-ACP:NADP+ oxidoreductase (A-specific) | NADPH + H+ + 10-methyl-trans-dodec-2-enoyl-ACP => NADP + 10-methyl-dodecanoyl-ACP | cytosol | 1.3.1.0 | - | -
10-methyl-dodecanoyl-ACP:malonyl-[acyl-carrier-protein] C-acyltransferase (decarboxylating) | Malonyl-acyl-carrierprotein- + 10-methyl-dodecanoyl-ACP => CO2 + ACP + 12-methyl-3-oxo-tetra-decanoyl-ACP | cytosol | 2.3.1.0 | - | -
12-methyl-3-oxo-tetra-decanoyl-ACP:NADP+ oxidoreductase | NADPH + H+ + 12-methyl-3-oxo-tetra-decanoyl-ACP => NADP + 12-methyl-3-hydroxy-tetra-decanoyl-ACP | cytosol | 1.1.1.0 | - | -
12-methyl-3-hydroxy-tetra-decanoyl-ACP hydro-lyase | 12-methyl-3-hydroxy-tetra-decanoyl-ACP => H2O + 12-methyl-trans-tetra-dec-2-enoyl-ACP | cytosol | 4.2.1.0 | - | -
12-methyl-trans-tetra-dec-2-enoyl-ACP:NADP+ oxidoreductase (A-specific) | NADPH + H+ + 12-methyl-trans-tetra-dec-2-enoyl-ACP => NADP + 12-methyl-tetra-decanoyl-ACP | cytosol | 1.3.1.0 | - | -
6-methyl-octanoyl-ACP:malonyl-[acyl-carrier-protein] C-acyltransferase (decarboxylating) | Malonyl-acyl-carrierprotein- + 6-methyl-octanoyl-ACP => CO2 + ACP + 8-methyl-3-oxo-decanoyl-ACP | cytosol | 2.3.1.0 | - | -
8-methyl-3-oxo-decanoyl-ACP:NADP+ oxidoreductase | NADPH + H+ + 8-methyl-3-oxo-decanoyl-ACP => NADP + 8-methyl-3-hydroxy-decanoyl-ACP | cytosol | 1.1.1.0 | - | -
8-methyl-3-hydroxy-decanoyl-ACP hydro-lyase | 8-methyl-3-hydroxy-decanoyl-ACP => H2O + 8-methyl-trans-dec-2-enoyl-ACP | cytosol | 4.2.1.0 | - | -
8-methyl-trans-dec-2-enoyl-ACP:NADP+ oxidoreductase (A-specific) | NADPH + H+ + 8-methyl-trans-dec-2-enoyl-ACP => NADP + 8-methyl-decanoyl-ACP | cytosol | 1.3.1.0 | - | -
5-methyl-3-oxo-hexanoyl-ACP:NADP+ oxidoreductase | NADPH + H+ + 5-methyl-3-oxo-hexanoyl-ACP => NADP + 5-methyl-3-hydroxy-hexanoyl-ACP | cytosol | 1.1.1.0 | - | -
5-methyl-3-hydroxy-hexanoyl-ACP hydro-lyase | 5-methyl-3-hydroxy-hexanoyl-ACP => H2O + 5-methyl-trans-hex-2-enoyl-ACP | cytosol | 4.2.1.0 | - | -
5-methyl-trans-hex-2-enoyl-ACP:NADP+ oxidoreductase (A-specific) | NADPH + H+ + 5-methyl-trans-hex-2-enoyl-ACP => NADP + 5-methyl-hexanoyl-ACP | cytosol | 1.3.1.0 | - | -
4-methyl-3-oxo-hexanoyl-ACP:NADP+ oxidoreductase | NADPH + H+ + 4-methyl-3-oxo-hexanoyl-ACP => NADP + 4-methyl-3-hydroxy-hexanoyl-ACP | cytosol | 1.1.1.0 | - | -
4-methyl-3-hydroxy-hexanoyl-ACP hydro-lyase | 4-methyl-3-hydroxy-hexanoyl-ACP => H2O + 4-methyl-trans-hex-2-enoyl-ACP | cytosol | 4.2.1.0 | - | -
4-methyl-trans-hex-2-enoyl-ACP:NADP+ oxidoreductase (A-specific) | NADPH + H+ + 4-methyl-trans-hex-2-enoyl-ACP => NADP + 4-methyl-hexanoyl-ACP | cytosol | 1.3.1.0 | - | -
6-methyl-3-oxo-octanoyl-ACP:NADP+ oxidoreductase | NADPH + H+ + 6-methyl-3-oxo-octanoyl-ACP => NADP + 6-methyl-3-hydroxy-octanoyl-ACP | cytosol | 1.1.1.0 | - | -
6-methyl-3-hydroxy-octanoyl-ACP hydro-lyase | 6-methyl-3-hydroxy-octanoyl-ACP => H2O + 6-methyl-trans-oct-2-enoyl-ACP | cytosol | 4.2.1.0 | - | -
6-methyl-trans-oct-2-enoyl-ACP:NADP+ oxidoreductase (A-specific) | NADPH + H+ + 6-methyl-trans-oct-2-enoyl-ACP => NADP + 6-methyl-octanoyl-ACP | cytosol | 1.3.1.0 | - | -